mevalonate pathway I in an organism or community that the file does not name
Subsystem of filtered-Reactions.tbl (DriesClose/Validation-PaRMMoSaHN), a genome-scale metabolic model of an organism or community that the file does not name. It holds 8 reactions and 7 genes.

1. Acetyl-CoA:acetyl-CoA C-acetyltransferase (rxn00178_c0), EC 2.3.1.16, 2.3.1.9
   2 Acetyl-CoA ⇌ CoA + Acetoacetyl-CoA  (cytosol)
   Genes: MAHDIM_08525 or MAHDIM_10125

2. acetyl-CoA:acetoacetyl-CoA C-acetyltransferase (thioester-hydrolysing, carboxymethyl-forming) (rxn01454_c0), EC 2.3.3.10, 4.1.3.5
   H2O + Acetyl-CoA + Acetoacetyl-CoA → H+ + CoA + HMG-CoA  (cytosol)
   Genes: MAHDIM_08530

3. (R)-Mevalonate:NADP+ oxidoreductase (CoA acylating) (rxn01501_c0), EC 1.1.1.34
   2 H+ + 2 NADPH + HMG-CoA → 2 NADP + CoA + Mevalonic acid  (cytosol)
   Genes: MAHDIM_08520

4. ATP:(R)-mevalonate 5-phosphotransferase (rxn01607_c0), EC 2.7.1.36
   ATP + Mevalonic acid → H+ + ADP + 5-phosphomevalonate  (cytosol)
   Genes: MAHDIM_02650

5. ATP:(R)-5-diphosphomevalonate carboxy-lyase (adding ATP; isopentenyl-diphosphate-forming) (rxn00829_c0), EC 4.1.1.33
   ATP + 5-diphosphomevalonate → Phosphate + CO2 + ADP + Isopentenyldiphosphate  (cytosol)
   Genes: MAHDIM_02655

6. Isopentenyl-diphosphate delta3-delta2-isomerase (rxn00830_c0), EC 5.3.3.2
   Isopentenyldiphosphate ⇌ DMAPP  (cytosol)
   Genes: MAHDIM_02665

7. butanoyl-CoA:acetyl-CoA C-butanoyltransferase (rxn00874_c0), EC 2.3.1.9, 2.3.1.16
   Acetyl-CoA + Butyryl-CoA ⇌ CoA + 3-Oxohexanoyl-CoA  (cytosol)
   Genes: MAHDIM_08525 or MAHDIM_10125

8. Isopentenyl phosphate isomerase (rxn13773_c0), EC 5.3.3.2
   Isopentenyl phosphate ⇌ DMAP  (cytosol)
   Genes: MAHDIM_02665